One subsystem of KBase model GCF_000179635.2, a genome-scale metabolic model of Hominimerdicola alba 7 = DSM 20455: 4 reactions and 12 genes.
The model file names no subsystems; reactions are grouped by the subsystem or pathway that their identifiers have in BiGG, VMH, KEGG or MetaCyc, so a group may be only a fragment of its pathway.

1. Biotin synthase, EC 2.8.1.6
   S-Adenosyl-L-methionine + S + Dethiobiotin -> L-Methionine + H+ + BIOT + 5'-Deoxyadenosine  (cytosol)
   Genes: RUMAL_RS08585

2. 2C-methyl-D-erythritol 2,4 cyclodiphosphate dehydratase
   NADH + H+ + 2-C-methyl-D-erythritol2-4-cyclodiphosphate -> H2O + NAD + 1-Hydroxy-2-methyl-2-butenyl 4-diphosphate  (cytosol)
   Genes: RUMAL_RS10750

3. S-adenosylmethione:2-demethylmenaquinone methyltransferase
   S-Adenosyl-L-methionine + 2-Demethylmenaquinone 8 -> S-Adenosyl-homocysteine + H+ + Menaquinone 8  (cytosol)
   Genes: RUMAL_RS01040 and RUMAL_RS01120

4. thiazole phosphate synthesis
   ATP + L-Tyrosine + L-Cysteine + 1-deoxy-D-xylulose5-phosphate -> H2O + CO2 + PPi + AMP + L-Alanine + 2 H+ + 4-Methyl-5--2-phosphoethyl-thiazole + 4-Hydroxy-benzylalcohol  (cytosol)
   Genes: RUMAL_RS04560 and RUMAL_RS05200 and RUMAL_RS04570 and RUMAL_RS10930 and RUMAL_RS00590 and RUMAL_RS10920 and RUMAL_RS08690 and RUMAL_RS10925

Subsystem: Cofactor and Prosthetic Group Biosynthesis